One subsystem of EMBL GEMs Acidipropionibacterium acidipropionici CGMCC 1 2230, a genome-scale metabolic model of Acidipropionibacterium acidipropionici CGMCC 1 2230: 5 reactions and 3 genes.
The model file names no subsystems; reactions are grouped by the subsystem or pathway that their identifiers have in BiGG, VMH, KEGG or MetaCyc, so a group may be only a fragment of its pathway.

- 2 Undecaprenyl-diphospho-N-acetylmuramoyl-(N-acetylglucosamine)-L-ala-D-glu-meso-2,6-diaminopimeloyl-D-ala-D-ala [cytosol] => 2 H+ [cytosol] + 2 Undecaprenyl diphosphate [cytosol] + Two linked disacharide pentapeptide murein units (uncrosslinked, middle of chain) [periplasm]. Murein polymerizing transglycosylase, encoded by ASQ49_RS02550.
- Two linked disacharide pentapeptide murein units (uncrosslinked, middle of chain) => D-Alanine + Two disacharide linked murein units, pentapeptide crosslinked tetrapeptide (A2pm->D-ala) (middle of chain) in the periplasm. Murein crosslinking transpeptidase 1A:(A2pm->D-ala) (periplasm), encoded by ASQ49_RS01990.
- H2O + Two disacharide linked murein units, pentapeptide crosslinked tetrapeptide (A2pm->D-ala) (middle of chain) => D-Alanine + Two disacharide linked murein units, tetrapeptide corsslinked tetrapeptide (A2pm->D-ala) (middle of chain) in the periplasm. Murein D,D-carboxypeptidase (murein5px4p) (periplasm) (EC 3.4.16.4), encoded by WP_081685380.1.
- H2O + Two linked disacharide pentapeptide murein units (uncrosslinked, middle of chain) => D-Alanine + Two linked disacharide pentapeptide and tetrapeptide murein units (uncrosslinked, middle of chain) in the periplasm. Murein D,D-carboxypeptidase (murein5p5p) (periplasm) (EC 3.4.16.4), encoded by WP_081685380.1.
- H2O + Two linked disacharide pentapeptide and tetrapeptide murein units (uncrosslinked, middle of chain) => D-Alanine + Two linked disacharide tetrapeptide murein units (uncrosslinked, middle of chain) in the periplasm. Murein D,D-carboxypeptidase (murein5p4p) (periplasm) (EC 3.4.16.4), encoded by WP_081685380.1.

Subsystem: Murein Biosynthesis